One subsystem of PlantCoreMetabolism v1.3.0 (sshameer/Sorghum), a genome-scale metabolic model of Zea mays: 6 reactions and 12 genes.

1. ORNITHINE-GLU-AMINOTRANSFORASE-RXN:Ornithine--oxo-acid aminotransferase, EC 2.6.1.13
   L-ORNITHINE + 2-KETOGLUTARATE ⇌ L GLUTAMATE GAMMA SEMIALDEHYDE + L-Glutamate  (mitochondrion)

2. SPONTPRO-RXN:NIL
   L GLUTAMATE GAMMA SEMIALDEHYDE ⇌ H+ + L-DELTA-PYRROLINE_5-CARBOXYLATE + H2O  (mitochondrion)

3. ORNCARBAMTRANSFER-RXN:Ornithine carbamoyltransferase, EC 2.1.3.3
   CARBAMOYL-P + L-ORNITHINE ⇌ H+ + L-CITRULLINE + Pi  (plastid)
   Genes: Zm00001d051563 or Zm00001d040103 or Zm00001d018091 or Zm00001d018314 or Zm00001d013476 or Zm00001d027380 or Zm00001d017769 or Zm00001d006854 or Zm00001d048433 or Zm00001d024950

4. SPONTPRO-RXN:NIL
   L-GLUTAMATE-GAMMA-SEMIALDEHYDE_c ⇌ L-DELTA1-PYRROLINE-5-CARBOXYLATE_c + H2O  (cytoplasm)

5. PYRROLINECARBREDUCT-RXN:Pyrroline-5-carboxylate reductase, EC 1.5.1.2
   L-DELTA1-PYRROLINE-5-CARBOXYLATE_c + NADH + H+ → NAD + L-Proline  (cytoplasm)
   Genes: Zm00001d043756 or Zm00001d042117

6. PYRROLINECARBREDUCT-RXN:Pyrroline-5-carboxylate reductase, EC 1.5.1.2
   H+ + NADPH + L-DELTA1-PYRROLINE-5-CARBOXYLATE_c → NADP + L-Proline  (cytoplasm)
   Genes: Zm00001d043756 or Zm00001d042117

Subsystem: prolinebiosynthesisII(fromarginine)